Streptomycin biosynthesis in an organism or community that the file does not name
Subsystem of 1496.17315.PATRIC.KEGGprot.bhi (csbl/cdifficile_diet_interactions), a genome-scale metabolic model of an organism or community that the file does not name. It holds 3 reactions and 12 genes.
The model file names no subsystems; reactions are grouped by the subsystem or pathway that their identifiers have in BiGG, VMH, KEGG or MetaCyc, so a group may be only a fragment of its pathway.
Identifiers like mfla:GO485_10425 are KEGG genes, often of other species, which seem to stand in for this genome's matching genes.

1. Hexokinase, EC 2.7.1.1, 2.7.1.2
   D-Glucose + ATP <-> D-glucose-6-phosphate + ADP + H+  (cytosol)
   Genes: mfla:GO485_10425 or cdf:CD630_24590 or vil:CFK37_10350 or plw:D5F53_09795 or pnr:AT302_01195 or myl:C3E77_01360 or upv:EJN92_03410 or mtim:DIR46_18455 or bce:BC0441 or aqt:FN924_15425

2. myo-Inositol:NAD+ 2-oxidoreductase, EC 1.1.1.18
   L-Inositol + NAD <-> 2-Inosose + NADH + H+  (cytosol)
   Genes: phy:AJ81_08215

3. Dtdp-Glucose 4,6-Dehydratase, EC 4.2.1.46
   dTDPglucose -> dTDP-4-oxo-6-deoxy-D-glucose + H2O  (cytosol)
   Genes: fus:HMPREF0409_01004

Genes: mfla:GO485_10425, cdf:CD630_24590, vil:CFK37_10350, plw:D5F53_09795, pnr:AT302_01195, myl:C3E77_01360, upv:EJN92_03410, mtim:DIR46_18455, bce:BC0441, aqt:FN924_15425, phy:AJ81_08215, fus:HMPREF0409_01004